Lactobacillus plantarum strain Nizo2753 (Tjmoutinho/Lactobacillus): Arginine and proline metabolism
Organism: Lactiplantibacillus plantarum
21 reactions and 17 genes.
The model file names no subsystems; reactions are grouped by the subsystem or pathway that their identifiers have in BiGG, VMH, KEGG or MetaCyc, so a group may be only a fragment of its pathway.

reaction | equation | compartment | EC | gene rule | PMID
rxn02090_c: Creatinine iminohydrolase | H2O + H+ + Creatinine <=> NH3 + N-Methylhydantoin | cytosol | 3.5.4.1, 3.5.4.21 | 1590_._209_._peg_._642 | -
rxn01635_c: 1-Pyrroline-4-hydroxy-2-carboxylate aminohydrolase (decyclizing) | NH3 + 2,5-Dioxopentanoate => H2O + H+ + 1-Pyrroline-4-hydroxy-2-carboxylate | cytosol | 3.5.4.22 | 1590_._209_._peg_._644 | -
rxn05127_c: gamma-glutamyl-gamma aminobutyric acid dehydrogenase | H2O + NADP + gamma-glutamyl-gamma-butyraldehyde => NADPH + 2 H+ + gamma-Glutamyl-GABA | cytosol | 1.2.1.- | 1590_._209_._peg_._2953 | -
rxn01637_c: N2-Acetyl-L-ornithine:2-oxoglutarate aminotransferase | 2-Oxoglutarate + N-Acetylornithine <=> L-Glutamate + 2-Acetamido-5-oxopentanoate | cytosol | 2.6.1.11 | 1590_._209_._peg_._921 | -
rxn00179_c: ATP:L-glutamate 5-phosphotransferase | ATP + L-Glutamate <=> ADP + L-Glutamyl 5-phosphate | cytosol | 2.7.2.11 | 1590_._209_._peg_._1819 | -
rxn02373_c: L-glutamate-5-semialdehyde:NADP+ 5-oxidoreductase (phosphorylating) | NADPH + H+ + L-Glutamyl 5-phosphate => NADP + Phosphate + L-Glutamate5-semialdehyde | cytosol | 1.2.1.41 | 1590_._209_._peg_._1820 | -
rxn02374_c: L-glutamate 5-semialdehyde dehydratase (spontaneous) | L-Glutamate5-semialdehyde => H2O + H+ + 1-Pyrroline-5-carboxylate | cytosol | - | - | -
rxn00931_c: L-Proline:NADP+ 5-oxidoreductase | NADP + L-Proline <=> NADPH + 2 H+ + 1-Pyrroline-5-carboxylate | cytosol | 1.5.1.2 | 1590_._209_._peg_._2470 | -
rxn00929_c: L-Proline:NAD+ 5-oxidoreductase | NAD + L-Proline <=> NADH + 2 H+ + 1-Pyrroline-5-carboxylate | cytosol | 1.5.1.2 | 1590_._209_._peg_._2470 | -
rxn00192_c: Acetyl-CoA:L-glutamate N-acetyltransferase | Acetyl-CoA + L-Glutamate => CoA + H+ + N-Acetyl-L-glutamate | cytosol | 2.3.1.1 | 1590_._209_._peg_._923 | -
rxn01636_c: N2-Acetyl-L-ornithine:L-glutamate N-acetyltransferase | L-Glutamate + N-Acetylornithine <=> Ornithine + N-Acetyl-L-glutamate | cytosol | 2.3.1.35 | 1590_._209_._peg_._923 | -
rxn00470_c: L-ornithine carboxy-lyase (putrescine-forming) | Ornithine + H+ => CO2 + Putrescine | cytosol | 4.1.1.17 | 1590_._209_._peg_._422 | -
rxn01461_c: L-Arginine:4-aminobutanoate amidinotransferase | L-Arginine + GABA <=> Ornithine + 4-Guanidinobutanoate | cytosol | 2.1.4.1 | 1590_._209_._peg_._1056 | -
rxn01019_c: Carbamoyl-phosphate:L-ornithine carbamoyltransferase | Ornithine + Carbamoylphosphate => Phosphate + H+ + Citrulline | cytosol | 2.1.3.3 | 1590_._209_._peg_._920 | -
rxn01917_c: ATP:N-acetyl-L-glutamate 5-phosphotransferase | ATP + N-Acetyl-L-glutamate <=> ADP + n-acetylglutamyl-phosphate | cytosol | 2.7.2.8 | 1590_._209_._peg_._922 or 1590_._209_._peg_._922 | -
rxn02465_c: N-acetyl-L-glutamate-5-semialdehyde:NADP+ 5-oxidoreductase (phosphrylating) | NADPH + H+ + n-acetylglutamyl-phosphate => NADP + Phosphate + 2-Acetamido-5-oxopentanoate | cytosol | 1.2.1.38 | 1590_._209_._peg_._924 | -
rxn02275_c: 4-Guanidinobutanamide amidohydrolase | H2O + 4-Guanidinobutanamide => NH3 + 4-Guanidinobutanoate | cytosol | 3.5.1.4 | 1590_._209_._peg_._974 | -
rxn05012_c: carbamoyl-phosphate:N2-acetyl-L-ornithine carbamoyltransferase | Carbamoylphosphate + N-Acetylornithine => Phosphate + H+ + N-Acetyl-L-citrulline | cytosol | 2.1.3.9 | 1590_._209_._peg_._1055 or 1590_._209_._peg_._2152 | -
rxn01459_c: 4-Aminobutyraldehyde:NAD+ oxidoreductase | H2O + NADP + 4-Aminobutanal => NADPH + 2 H+ + GABA | cytosol | 1.2.1.3 | 1590_._209_._peg_._1845 | -
rxn01851_c: 4-aminobutanal:NAD+ 1-oxidoreductase | H2O + NAD + 4-Aminobutanal => NADH + 2 H+ + GABA | cytosol | 1.2.1.-, 1.2.1.19, 1.2.1.3 | 1590_._209_._peg_._1845 or 1590_._209_._peg_._2953 | -
rxn05126_c: rxn05126 | H2O + NAD + gamma-glutamyl-gamma-butyraldehyde => NADH + 2 H+ + gamma-Glutamyl-GABA | cytosol | 1.2.1.- | 1590_._209_._peg_._2953 | -

Genes: 1590_._209_._peg_._1819, 1590_._209_._peg_._923, 1590_._209_._peg_._642, 1590_._209_._peg_._422, 1590_._209_._peg_._644, 1590_._209_._peg_._2953, 1590_._209_._peg_._921, 1590_._209_._peg_._974, 1590_._209_._peg_._922, 1590_._209_._peg_._2470, 1590_._209_._peg_._1055, 1590_._209_._peg_._2152, 1590_._209_._peg_._1056, 1590_._209_._peg_._1845, 1590_._209_._peg_._1820, 1590_._209_._peg_._924, 1590_._209_._peg_._920